One subsystem of Gut microbiome atlas model msp_0488, a genome-scale metabolic model of Acidaminococcus massiliensis (metagenomic species pangenome msp_0488): 8 reactions.
The model file names no subsystems; reactions are grouped by the subsystem or pathway that their identifiers have in BiGG, VMH, KEGG or MetaCyc, so a group may be only a fragment of its pathway.

1. rxn03644, EC 5.-.-.-
   D-arabino-6-Phospho-hex-3-ulose <=> D-fructose-6-phosphate  (cytosol)

2. ATP:D-fructose-6-phosphate 1-phosphotransferase, EC 2.7.1.11
   ATP + D-fructose-6-phosphate => ADP + D-fructose-1,6-bisphosphate  (cytosol)

3. D-Fructose-1,6-bisphosphate 1-phosphohydrolase, EC 3.1.3.11
   H2O + D-fructose-1,6-bisphosphate => Phosphate + H+ + D-fructose-6-phosphate  (cytosol)

4. D-Fructose-1,6-bisphosphate D-glyceraldehyde-3-phosphate-lyase, EC 4.1.2.13
   D-fructose-1,6-bisphosphate <=> Glycerone-phosphate + Glyceraldehyde3-phosphate  (cytosol)

5. Hydrogen:(acceptor) oxidoreductase, EC 1.12.98.1
   Coenzyme F420 + H2 => Reduced coenzyme F420  (cytosol)

6. rxn07849, EC 1.2.99.5
   H2O + Formylmethanofuran <=> Formate + Methanofuran  (cytosol)

7. rxn11858, EC 4.1.3.-
   H2O + Acetyl-CoA + 2-Oxoadipate => CoA + H+ + (R)-(homo)2citrate  (cytosol)

8. rxn11859, EC 4.1.3.-
   H2O + Acetyl-CoA + 2-Oxopimelate => CoA + H+ + (R)-(homo)3citrate  (cytosol)

Subsystem: Methane metabolism